Pyruvate metabolism in Helicobacter pylori SJM180
Subsystem of AGORA2 Helicobacter pylori SJM180, a genome-scale metabolic model of Helicobacter pylori SJM180, version 2.01. It holds 7 reactions and 13 genes.
Reactions are grouped by the subsystem they have in other AGORA2 strains.

- Acetyl-CoA + Carboxybiotin-carboxyl-carrier protein -> Holocarboxylase (biotin covalent bound to Lys residue of apoC) + Malonyl-CoA in the cytoplasm. Acetyl-CoA:carbon-dioxide ligase (ADP-forming) (EC 6.4.1.2), encoded by HPSJM_RS02710 and HPSJM_RS04660. MetaNetX MNXR48676.
- Acyl coenzyme A + H2O <-> R total + CoA + 2 H+ in the cytoplasm. Acyl-CoA hydrolase, encoded by HPSJM_RS04335.
- (R)-Acetoin <-> (S)-Acetoin in the cytoplasm. (R)-Acetoin racemase, encoded by WP_000861494.1 or HPSJM_RS07640.
- NAD+ + (S)-2-Hydroxyglutarate <-> 2-Oxoglutarate + H+ + NADH in the cytoplasm. (S)-alpha-hydroxyglutarate dehydrogenase, encoded by WP_000285092.1 or HPSJM_RS00500.
- D-Glyceraldehyde + H+ + NADH <-> Glycerol + NAD+ in the cytoplasm. alcohol dehydrogenase (glycerol) (EC 1.1.1.1), encoded by HPSJM_RS05265. MetaNetX MNXR68334.
- Acetyl-CoA + CO2 + Reduced ferredoxin <-> CoA + Oxidized ferredoxin + H+ + Pyruvate in the cytoplasm. Pyruvate-flavodoxin oxidoreductase (EC 1.2.7.-) (EC 1.2.7.1), encoded by HPSJM_RS05290 or HPSJM_RS05305 or HPSJM_RS05300 or HPSJM_RS05295. MetaNetX MNXR84837.
- 2-Oxobutanoate + H+ + Pyruvate -> (S)-2-Aceto-2-hydroxybutanoate + CO2 in the cytoplasm. 2-aceto-2-hydroxybutanoate synthase (EC 2.2.1.6), encoded by WP_001232635.1. MetaNetX MNXR76182.

Genes: HPSJM_RS02710, HPSJM_RS04660, WP_001232635.1, HPSJM_RS04335, WP_000861494.1, HPSJM_RS07640, WP_000285092.1, HPSJM_RS00500, HPSJM_RS05265, HPSJM_RS05290, HPSJM_RS05305, HPSJM_RS05300, HPSJM_RS05295